Glycolysis / Gluconeogenesis in an organism or community that the file does not name
Subsystem of ML_bin_5_pep (JianfengLiu1/Biohydrogen_GEMs_iMeta), a genome-scale metabolic model of an organism or community that the file does not name. It holds 17 reactions and 17 genes.
The model file names no subsystems; reactions are grouped by the subsystem or pathway that their identifiers have in BiGG, VMH, KEGG or MetaCyc, so a group may be only a fragment of its pathway.

1. Enolase, EC 4.2.1.11
   D-Glycerate 2-phosphate <=> H2O + Phosphoenolpyruvate  (cytosol)

2. Pyruvate kinase, EC 2.7.1.40
   ADP + H+ + Phosphoenolpyruvate => ATP + Pyruvate  (cytosol)
   Genes: ML_bin_5_GM000676 or ML_bin_5_GM002164

3. L-lactate dehydrogenase, EC 1.1.1.27
   L-Lactate + Nicotinamide adenine dinucleotide <=> H+ + Nicotinamide adenine dinucleotide - reduced + Pyruvate  (cytosol)
   Genes: ML_bin_5_GM001051

4. Pyruvate dehydrogenase, EC 1.2.1.51, 1.2.4.1, 1.8.1.4, 2.3.1.12
   Coenzyme A + Nicotinamide adenine dinucleotide + Pyruvate => Acetyl-CoA + CO2 + Nicotinamide adenine dinucleotide - reduced  (cytosol)
   Genes: ML_bin_5_GM000589 or ML_bin_5_GM000630 or (ML_bin_5_GM000589 and ML_bin_5_GM000630)

5. Glucose 6 phosphate isomerase, EC 5.3.1.9
   Beta D glucose 6 phosphate <=> D-Fructose 6-phosphate  (cytosol)

6. Phosphofructokinase, EC 2.7.1.11
   ATP + D-Fructose 6-phosphate => ADP + D-Fructose 1,6-bisphosphate + H+  (cytosol)
   Genes: ML_bin_5_GM001450 or ML_bin_5_GM002244

7. Fructose-bisphosphate aldolase, EC 4.1.2.13
   D-Fructose 1,6-bisphosphate <=> Dihydroxyacetone phosphate + Glyceraldehyde 3-phosphate  (cytosol)
   Genes: ML_bin_5_GM001574

8. Triose-phosphate isomerase, EC 5.3.1.1
   Dihydroxyacetone phosphate <=> Glyceraldehyde 3-phosphate  (cytosol)
   Genes: ML_bin_5_GM001853 or ML_bin_5_GM001854

9. Glyceraldehyde-3-phosphate dehydrogenase, EC 1.2.1.12, 1.2.1.59
   Glyceraldehyde 3-phosphate + Nicotinamide adenine dinucleotide + Phosphate <=> 3-Phospho-D-glyceroyl phosphate + H+ + Nicotinamide adenine dinucleotide - reduced  (cytosol)
   Genes: ML_bin_5_GM001139 or ML_bin_5_GM001851

10. Glyceraldehyde-3-phosphate dehydrogenase (NAD(P)+) (phosphorylating), EC 1.2.1.13, 1.2.1.59
   3-Phospho-D-glyceroyl phosphate + H+ + Nicotinamide adenine dinucleotide phosphate - reduced => Glyceraldehyde 3-phosphate + Nicotinamide adenine dinucleotide phosphate + Phosphate  (cytosol)
   Genes: ML_bin_5_GM001139

11. Phosphoglycerate kinase, EC 2.7.2.3
   3-Phospho-D-glycerate + ATP <=> 3-Phospho-D-glyceroyl phosphate + ADP  (cytosol)
   Genes: ML_bin_5_GM001853

12. Glucose-6-phosphate isomerase, EC 5.3.1.9
   D-Glucose 6-phosphate <=> D-Fructose 6-phosphate  (cytosol)
   Genes: ML_bin_5_GM000491

13. Glycine-cleavage complex, EC 1.8.1.4
   Dihydrolipolprotein H2S2X + Nicotinamide adenine dinucleotide => H+ + Lipoylprotein S2X + Nicotinamide adenine dinucleotide - reduced  (cytosol)
   Genes: ML_bin_5_GM000589

14. Hexokinase (D-glucose:ATP), EC 2.7.1.1, 2.7.1.2
   ATP + D-Glucose => ADP + D-Glucose 6-phosphate + H+  (cytosol)
   Genes: ML_bin_5_GM000799

15. Phosphoglycerate mutase, EC 5.4.2.1, 5.4.2.11, 5.4.2.12
   D-Glycerate 2-phosphate <=> 3-Phospho-D-glycerate  (cytosol)
   Genes: ML_bin_5_GM000518 or ML_bin_5_GM001894

16. 1,4-alpha-glucan branching enzyme (glycogen -> bglycogen), EC 2.4.1.18
   Glycogen C6H10O5 => Branching glycogen  (cytosol)
   Genes: ML_bin_5_GM001644

17. Glycogen debranching enzyme (bglycogen -> glycogen), EC 2.4.1.18
   Branching glycogen => Glycogen C6H10O5  (cytosol)